# Cardiolipin Biosynthesis CL(a-13:0/a-21:0/24:0/24:0) (SMP0369348)

Organism: Homo sapiens
Category: Metabolite Pathway / Metabolic

## Description
Cardiolipin (CL) is an important component of the inner mitochondrial membrane where it constitutes about 20% of the total lipid composition. It is essential for the optimal function of numerous enzymes that are involved in mitochondrial energy metabolism (Wikipedia). Cardiolipin biosynthesis occurs mainly in the mitochondria, but there also exists an alternative synthesis route for CDP-diacylglycerol that takes place in the endoplasmic reticulum. This second route may supplement this pathway. All membrane-localized enzymes are coloured dark green in the image. First, dihydroxyacetone phosphate (or glycerone phosphate) from glycolysis is used by the cytosolic enzyme glycerol-3-phosphate dehydrogenase [NAD(+)] to synthesize sn-glycerol 3-phosphate. Second, the mitochondrial outer membrane enzyme glycerol-3-phosphate acyltransferase esterifies an acyl-group to the sn-1 position of sn-glycerol 3-phosphate to form 1-acyl-sn-glycerol 3-phosphate (lysophosphatidic acid or LPA). Third, the enzyme 1-acyl-sn-glycerol-3-phosphate acyltransferase converts LPA into phosphatidic acid (PA or 1,2-diacyl-sn-glycerol 3-phosphate) by esterifying an acyl-group to the sn-2 position of the glycerol backbone. PA is then transferred to the inner mitochondrial membrane to continue cardiolipin synthesis. Fourth, magnesium-dependent phosphatidate cytidylyltransferase catalyzes the conversion of PA into CDP-diacylglycerol. Fifth, CDP-diacylglycerol--glycerol-3-phosphate 3-phosphatidyltransferase synthesizes phosphatidylglycerophosphate (PGP). Sixth, phosphatidylglycerophosphatase and protein-tyrosine phosphatase dephosphorylates PGP to form phosphatidylglycerol (PG). Last, cardiolipin synthase catalyzes the synthesis of cardiolipin by transferring a phosphatidyl group from a second CDP-diacylglycerol to PG. It requires a divalent metal cation cofactor.

## Reactions among these elements
1. Dihydroxyacetone phosphate + NADH => Glycerol 3-phosphate + NAD; catalysed by Glycerol-3-phosphate dehydrogenase [NAD(+)], cytoplasmic (GPD1)
2. Anteisotridecanoyl-CoA + Glycerol 3-phosphate => Coenzyme A + LysoPA(a-13:0/0:0); catalysed by Glycerol-3-phosphate acyltransferase (GPAM)
3. LysoPA(a-13:0/0:0) + Anteisoheneicosanoyl-CoA => PA(a-13:0/a-21:0) + Coenzyme A; catalysed by 1-Acyl-sn-glycerol-3-phosphate acyltransferase epsilon (AGPAT5)
4. Cytidine triphosphate + PA(a-13:0/a-21:0) => Pyrophosphate + CDP-DG(a-13:0/a-21:0); catalysed by Phosphatidate cytidylyltransferase 2 (CDS2)
5. CDP-DG(a-13:0/a-21:0) + Glycerol 3-phosphate => PGP(a-13:0/a-21:0) + Cytidine monophosphate; catalysed by CDP-diacylglycerol--glycerol-3-phosphate 3-phosphatidyltransferase, mitochondrial (PGS1)

## Proteins
Glycerol-3-phosphate dehydrogenase [NAD(+)], cytoplasmic (GPD1, P21695); 1-Acyl-sn-glycerol-3-phosphate acyltransferase epsilon (AGPAT5, Q9NUQ2); Phosphatidate cytidylyltransferase 2 (CDS2, O95674); CDP-diacylglycerol--glycerol-3-phosphate 3-phosphatidyltransferase, mitochondrial (PGS1, Q32NB8); Phosphatidylglycerophosphatase and protein-tyrosine phosphatase 1 (PTPMT1, Q8WUK0); Cardiolipin synthase (CRLS1, Q9UJA2); Glycerol-3-phosphate acyltransferase

## Genes in the diagram
GPAM

## Metabolites
Anteisoheneicosanoyl-CoA; Anteisotridecanoyl-CoA; CDP-DG(24:0/24:0); CDP-DG(a-13:0/a-21:0); Coenzyme A; Cytidine monophosphate; Cytidine triphosphate; Dihydroxyacetone phosphate; Glycerol 3-phosphate; Hydrogen Ion; LysoPA(a-13:0/0:0); NAD; NADH; PA(a-13:0/a-21:0); PG(16:0/16:0); PGP(a-13:0/a-21:0); Phosphate; Pyrophosphate; Water

## References
PMID 16678169, PMID 21173190, PMID 22409430, PMID 16460752, PMID 24549054, PMID 7772607, PMID 14702039, PMID 17974005